Glycerophospholipid metabolism in Oribacterium sinus F0268 (part 2 of 2)
Subsystem of AGORA 1.03 Oribacterium sinus F0268, a genome-scale metabolic model of Oribacterium sinus F0268. It holds 167 reactions and 15 genes.

87. anteisoheptadecanoyl-phosphatidic acid phosphatase (PAAI17P)
   H2O + 1,2-dianteisoheptadecanoyl-sn-glycerol 3-phosphate (14-methyl-hexadecanoyl, anteiso-C17) => 1,2-Dianteisoheptadecanoyl-sn-glycerol + phosphate  (cytosol)

88. anteisoheptadecanoyl-UDP-glucosyltransferase (monoglucosyl) (AIHDUDPMG)
   1,2-Dianteisoheptadecanoyl-sn-glycerol + UDPglucose <=> H+ + Monoglucosyl-1,2 dianteisoheptadecanoylglycerol + UDP  (cytosol)
   Genes: unknown gene

89. anteisoheptadecanoyl-UDP-glucosyltransferase (diglucosyl) (AIHDUPDG)
   Monoglucosyl-1,2 dianteisoheptadecanoylglycerol + UDPglucose <=> Diglucosyl-1,2 dianteisoheptadecanoylglycerol + H+ + UDP  (cytosol)
   Genes: unknown gene

90. anteisoheptadecanoyl-Diacylglycerol kinase (IAHDGK)
   1,2-Dianteisoheptadecanoyl-sn-glycerol + ATP => ADP + H+ + 1,2-dianteisoheptadecanoyl-sn-glycerol 3-phosphate (14-methyl-hexadecanoyl, anteiso-C17)  (cytosol)
   Genes: g.2530.peg.720

91. isotetradecanoyl-glycerol-3-phosphate O-acyltransferase (G3PATI14)
   Glycerol 3-phosphate + H+ + fa1coa,Iso-C14:0 CoA Isotetradecanoyl-CoA => 1-isotetradecanoyl-sn-glycerol 3-phosphate (12-methyl-tridecanoyl, iso-C14) + CoA  (cytosol)
   Genes: g.2530.peg.1055 and g.2530.peg.1205

92. isotetradecanoyl-1-acylglycerol-3-phosphate O-acyltransferase (ACOAAGPATI14)
   1-isotetradecanoyl-sn-glycerol 3-phosphate (12-methyl-tridecanoyl, iso-C14) + fa1coa,Iso-C14:0 CoA Isotetradecanoyl-CoA => CoA + H+ + 1,2-diisotetradecanoyl-sn-glycerol 3-phosphate (12-methyl-tridecanoyl, iso-C14)  (cytosol)
   Genes: g.2530.peg.874 or g.2530.peg.1959

93. isotetradecanoyl-phosphatidate cytidylyltransferase (DASYNI14)
   CTP + H+ + 1,2-diisotetradecanoyl-sn-glycerol 3-phosphate (12-methyl-tridecanoyl, iso-C14) => CDP-1,2-diisotetradecanoylglycerol (12-methyl-tridecanoyl, iso-C14) + Diphosphate  (cytosol)
   Genes: g.2530.peg.1967

94. isotetradecanoyl-CDPdiacylglycerolsn-glycerol-3-phosphate 3-phosphatidyltransferase (PGSAI14)
   CDP-1,2-diisotetradecanoylglycerol (12-methyl-tridecanoyl, iso-C14) + Glycerol 3-phosphate => CMP + H+ + Phosphatidylglycerophosphate (12-methyltridecanoyl, iso-C14)  (cytosol)
   Genes: g.2530.peg.1373

95. isotetradecanoyl-CDPdiacylglycerol-serine O-phosphatidyltransferase (PSSAI14)
   CDP-1,2-diisotetradecanoylglycerol (12-methyl-tridecanoyl, iso-C14) + L-serine => CMP + H+ + Phosphatidylserine (12-methyl-tridecanoyl, iso-C14)  (cytosol)
   Genes: g.2530.peg.716

96. isopentadecanoyl-glycerol-3-phosphate O-acyltransferase (G3PATI15)
   Glycerol 3-phosphate + H+ + fa3coa,Iso-C15:0 CoA Isopentadecanoyl-CoA => 1-isopentadecanoyl-sn-glycerol 3-phosphate (13-methyl-tetradecanoyl, iso-C15) + CoA  (cytosol)
   Genes: g.2530.peg.1055 and g.2530.peg.1205

97. isopentadecanoyl-1-acylglycerol-3-phosphate O-acyltransferase (ACOAAGPATI15)
   1-isopentadecanoyl-sn-glycerol 3-phosphate (13-methyl-tetradecanoyl, iso-C15) + fa3coa,Iso-C15:0 CoA Isopentadecanoyl-CoA => CoA + H+ + 1,2-diisopentadecanoyl-sn-glycerol 3-phosphate (13-methyl-tetradecanoyl, iso-C15)  (cytosol)
   Genes: g.2530.peg.1959 or g.2530.peg.874

98. isopentadecanoyl-phosphatidate cytidylyltransferase (DASYNI15)
   CTP + H+ + 1,2-diisopentadecanoyl-sn-glycerol 3-phosphate (13-methyl-tetradecanoyl, iso-C15) => CDP-1,2-diisopentadecanoylglycerol (13-methyl-tetradecanoyl, iso-C15) + Diphosphate  (cytosol)
   Genes: g.2530.peg.1967

99. isopentadecanoyl-CDPdiacylglycerolsn-glycerol-3-phosphate 3-phosphatidyltransferase (PGSAI15)
   CDP-1,2-diisopentadecanoylglycerol (13-methyl-tetradecanoyl, iso-C15) + Glycerol 3-phosphate => CMP + H+ + Phosphatidylglycerophosphate (13-methyltetradecanoyl, iso-C15)  (cytosol)
   Genes: g.2530.peg.1373

100. isopentadecanoyl-CDPdiacylglycerol-serine O-phosphatidyltransferase (PSSAI15)
   CDP-1,2-diisopentadecanoylglycerol (13-methyl-tetradecanoyl, iso-C15) + L-serine => CMP + H+ + Phosphatidylserine (13-methyl-tetradecanoyl, iso-C15)  (cytosol)
   Genes: g.2530.peg.716

101. isohexadecanoyl-glycerol-3-phosphate O-acyltransferase (G3PATI16)
   Glycerol 3-phosphate + H+ + fa6coa,Iso-C16:0 CoA Isohexadecanoyl-CoA => 1-isohexadecanoyl-sn-glycerol 3-phosphate (14-methyl-pentadecanoyl, iso-C16) + CoA  (cytosol)
   Genes: g.2530.peg.1205 and g.2530.peg.1055

102. isohexadecanoyl-1-acylglycerol-3-phosphate O-acyltransferase (ACOAAGPATI16)
   1-isohexadecanoyl-sn-glycerol 3-phosphate (14-methyl-pentadecanoyl, iso-C16) + fa6coa,Iso-C16:0 CoA Isohexadecanoyl-CoA => CoA + H+ + 1,2-diisohexadecanoyl-sn-glycerol 3-phosphate (14-methyl-pentadecanoyl, iso-C16)  (cytosol)
   Genes: g.2530.peg.1959 or g.2530.peg.874

103. isohexadecanoyl-phosphatidate cytidylyltransferase (DASYNI16)
   CTP + H+ + 1,2-diisohexadecanoyl-sn-glycerol 3-phosphate (14-methyl-pentadecanoyl, iso-C16) => CDP-1,2-diisohexadecanoylglycerol (14-methyl-pentadecanoyl, iso-C16) + Diphosphate  (cytosol)
   Genes: g.2530.peg.1967

104. isohexadecanoyl-CDPdiacylglycerolsn-glycerol-3-phosphate 3-phosphatidyltransferase (PGSAI16)
   CDP-1,2-diisohexadecanoylglycerol (14-methyl-pentadecanoyl, iso-C16) + Glycerol 3-phosphate => CMP + H+ + Phosphatidylglycerophosphate (14-methylpentadecanoyl, iso-C16)  (cytosol)
   Genes: g.2530.peg.1373

105. isohexadecanoyl-CDPdiacylglycerol-serine O-phosphatidyltransferase (PSSAI16)
   CDP-1,2-diisohexadecanoylglycerol (14-methyl-pentadecanoyl, iso-C16) + L-serine => CMP + H+ + Phosphatidylserine (14-methyl-pentadecanoyl, iso-C16)  (cytosol)
   Genes: g.2530.peg.716

106. isoheptadecanoyl-glycerol-3-phosphate O-acyltransferase (G3PATI17)
   Glycerol 3-phosphate + fa11coa, Iso-C17:0 CoA Isoheptadecanoyl-CoA => 1-isoheptadecanoyl-sn-glycerol 3-phosphate (15-methyl-hexadecanoyl, iso-C17) + CoA  (cytosol)
   Genes: g.2530.peg.1055 and g.2530.peg.1205

107. isoheptadecanoyl-1-acylglycerol-3-phosphate O-acyltransferase (ACOAAGPATI17)
   1-isoheptadecanoyl-sn-glycerol 3-phosphate (15-methyl-hexadecanoyl, iso-C17) + fa11coa, Iso-C17:0 CoA Isoheptadecanoyl-CoA => CoA + 1,2-diisoheptadecanoyl-sn-glycerol 3-phosphate (15-methyl-hexadecanoyl, iso-C17)  (cytosol)
   Genes: g.2530.peg.874 or g.2530.peg.1959

108. isoheptadecanoyl-phosphatidate cytidylyltransferase (DASYNI17)
   CTP + H+ + 1,2-diisoheptadecanoyl-sn-glycerol 3-phosphate (15-methyl-hexadecanoyl, iso-C17) => CDP-1,2-diisoheptadecanoylglycerol (15-methyl-hexadecanoyl, iso-C17) + Diphosphate  (cytosol)
   Genes: g.2530.peg.1967

109. isoheptadecanoyl-CDPdiacylglycerolsn-glycerol-3-phosphate 3-phosphatidyltransferase (PGSAI17)
   CDP-1,2-diisoheptadecanoylglycerol (15-methyl-hexadecanoyl, iso-C17) + Glycerol 3-phosphate => CMP + H+ + Phosphatidylglycerophosphate (15-methyl-hexadecanoyl, iso-C17)  (cytosol)
   Genes: g.2530.peg.1373

110. isoheptadecanoyl-Phosphatidylglycerophosphate phosphohydrolase (PGPPI17)
   H2O + Phosphatidylglycerophosphate (15-methyl-hexadecanoyl, iso-C17) => Phosphatidylglycerol (15-methyl-hexadecanoyl, iso-C17) + phosphate  (cytosol)
   Genes: unknown gene

111. isoheptadecanoyl-CDPdiacylglycerol-serine O-phosphatidyltransferase (PSSAI17)
   CDP-1,2-diisoheptadecanoylglycerol (15-methyl-hexadecanoyl, iso-C17) + L-serine => CMP + H+ + Phosphatidylserine (15-methyl-hexadecanoyl, iso-C17)  (cytosol)
   Genes: g.2530.peg.716

112. isoheptadecanoyl-phosphatidylserine decarboxylase (PSDI17)
   H+ + Phosphatidylserine (15-methyl-hexadecanoyl, iso-C17) => CO2 + Phosphatidylethanolamine (15-methyl-hexadecanoyl, iso-C17)  (cytosol)
   Genes: unknown gene

113. isoheptadecanoyl-phosphatidic acid phosphatase (PAI17P)
   H2O + 1,2-diisoheptadecanoyl-sn-glycerol 3-phosphate (15-methyl-hexadecanoyl, iso-C17) => 1,2-Diisoheptadecanoyl-sn-glycerol + phosphate  (cytosol)

114. isoheptadecanoyl-Diacylglycerol kinase (IHDGK)
   1,2-Diisoheptadecanoyl-sn-glycerol + ATP => ADP + H+ + 1,2-diisoheptadecanoyl-sn-glycerol 3-phosphate (15-methyl-hexadecanoyl, iso-C17)  (cytosol)
   Genes: g.2530.peg.720

115. glycerol-3-phosphate cytidylyltransferase (G3PCT), EC 2.7.7.39
   CTP + Glycerol 3-phosphate + H+ => CDPglycerol + Diphosphate  (cytosol)
   Genes: unknown gene

116. Glycerol-3-Phosphate Dehydrogenase (NAD) (G3PD1), EC 1.1.1.8, 1.1.1.94
   Glycerol 3-phosphate + NAD+ <=> Dihydroxyacetone phosphate + H+ + NADH  (cytosol)
   Genes: g.2530.peg.1892 or g.2530.peg.1892

117. glycerol-3-phosphate dehydrogenase (NADP) (G3PD2), EC 1.1.1.94
   Glycerol 3-phosphate + NADP+ <=> Dihydroxyacetone phosphate + H+ + NADPH  (cytosol)
   Genes: g.2530.peg.1892 or g.2530.peg.1892

118. Phosphatidylserine syntase (n-C18:0) (PSSA180), EC 2.7.8.8
   CDP-1,2-dioctadecanoylglycerol + L-serine => CMP + H+ + phosphatidylserine (dioctadecanoyl, n-C18:0)  (cytosol)
   Genes: g.2530.peg.716

119. Phosphatidylserine decarboxylase (n-C18:0) (PSD180), EC 4.1.1.65
   H+ + phosphatidylserine (dioctadecanoyl, n-C18:0) => CO2 + phosphatidylethanolamine (dioctadecanoyl, n-C18:0)  (cytosol)
   Genes: unknown gene

120. diacylglycerol kinase (n-C12:0) (DAGK120)
   1,2-Diacyl-sn-glycerol (didodecanoyl, n-C12:0) + ATP => ADP + H+ + 1,2-didodecanoyl-sn-glycerol 3-phosphate  (cytosol)
   Genes: g.2530.peg.720

121. diacylglycerol kinase (n-C14:0) (DAGK140)
   1,2-Diacyl-sn-glycerol (ditetradecanoyl, n-C14:0) + ATP => ADP + H+ + 1,2-ditetradecanoyl-sn-glycerol 3-phosphate  (cytosol)
   Genes: g.2530.peg.720

122. diacylglycerol kinase (n-C14:1) (DAGK141)
   1,2-Diacyl-sn-glycerol (ditetradec-7-enoyl, n-C14:1) + ATP => ADP + H+ + 1,2-ditetradec-7-enoyl-sn-glycerol 3-phosphate  (cytosol)
   Genes: g.2530.peg.720

123. diacylglycerol kinase (n-C16:0) (DAGK160), EC 2.7.1.107
   1,2-Diacyl-sn-glycerol (dihexadecanoyl, n-C16:0) + ATP => ADP + H+ + 1,2-dihexadecanoyl-sn-glycerol 3-phosphate  (cytosol)
   Genes: g.2530.peg.720

124. diacylglycerol kinase (n-C16:1) (DAGK161)
   1,2-Diacyl-sn-glycerol (dihexadec-9-enoyl, n-C16:1) + ATP => ADP + H+ + 1,2-dihexadec-9-enoyl-sn-glycerol 3-phosphate  (cytosol)
   Genes: g.2530.peg.720

125. diacylglycerol kinase (n-C18:1) (DAGK181)
   1,2-Diacyl-sn-glycerol (dioctadec-11-enoyl, n-C18:1) + ATP => ADP + H+ + 1,2-dioctadec-11-enoyl-sn-glycerol 3-phosphate  (cytosol)
   Genes: g.2530.peg.720

126. Glycerophosphodiester Phosphodiesterase (Glycerophosphocholine) (GPDDA1), EC 3.1.4.2, 3.1.4.46
   sn-Glycero-3-phosphocholine + H2O => Choline + Glycerol 3-phosphate + H+  (cytosol)
   Genes: g.2530.peg.679

127. anteisopentadecanoyl-Diacylglycerol kinase (IAPDGK)
   1,2-Dianteisopentadecanoyl-sn-glycerol + ATP => ADP + H+ + 1,2-dianteisopentadecanoyl-sn-glycerol 3-phosphate (12-methyl-tetradecanoyl, anteiso-C15)  (cytosol)
   Genes: g.2530.peg.720

128. isohexadecanoyl-Diacylglycerol kinase (IHXDGK)
   1,2-Diisohexadecanoyl-sn-glycerol + ATP => ADP + H+ + 1,2-diisohexadecanoyl-sn-glycerol 3-phosphate (14-methyl-pentadecanoyl, iso-C16)  (cytosol)
   Genes: g.2530.peg.720

129. isopentadecanoyl-Diacylglycerol kinase (IPDGK)
   1,2-Diisopentadecanoyl-sn-glycerol + ATP => ADP + H+ + 1,2-diisopentadecanoyl-sn-glycerol 3-phosphate (13-methyl-tetradecanoyl, iso-C15)  (cytosol)
   Genes: g.2530.peg.720

130. isotetradecanoyl-Diacylglycerol kinase (ITDGK)
   1,2-Diisotetradecanoyl-sn-glycerol + ATP => ADP + H+ + 1,2-diisotetradecanoyl-sn-glycerol 3-phosphate (12-methyl-tridecanoyl, iso-C14)  (cytosol)
   Genes: g.2530.peg.720

131. Lysophospholipase L1 (2-acylglycerophosphoethanolamine, n-C12:0) (LPLIPAL1E120)
   1-Acyl-sn-glycero-3-phosphoethanolamine (n-C12:0) + H2O => laurate + sn-Glycero-3-phosphoethanolamine + H+  (cytosol)
   Genes: g.2530.peg.1216

132. Glycerophosphodiester phosphodiesterase (Glycerophosphoethanolamine) (GPDDA2), EC 3.1.4.2, 3.1.4.46
   sn-Glycero-3-phosphoethanolamine + H2O => Ethanolamine + Glycerol 3-phosphate + H+  (cytosol)
   Genes: g.2530.peg.679

133. Lysophospholipase L1 (2-acylglycerophosphoethanolamine, n-C14:0) (LPLIPAL1E140)
   1-Acyl-sn-glycero-3-phosphoethanolamine (n-C14:0) + H2O => sn-Glycero-3-phosphoethanolamine + H+ + tetradecanoate (n-C14:0)  (cytosol)
   Genes: g.2530.peg.1216

134. Lysophospholipase L1 (2-acylglycerophosphoethanolamine, n-C14:1) (LPLIPAL1E141)
   1-Acyl-sn-glycero-3-phosphoethanolamine (n-C14:1) + H2O => sn-Glycero-3-phosphoethanolamine + H+ + tetradecenoate (n-C14:1)  (cytosol)
   Genes: g.2530.peg.1216

135. Lysophospholipase L1 (2-acylglycerophosphoethanolamine, n-C16:0) (LPLIPAL1E160)
   1-Acyl-sn-glycero-3-phosphoethanolamine (n-C16:0) + H2O => sn-Glycero-3-phosphoethanolamine + H+ + Hexadecanoate (n-C16:0)  (cytosol)
   Genes: g.2530.peg.1216

136. Lysophospholipase L1 (2-acylglycerophosphoethanolamine, n-C16:1) (LPLIPAL1E161)
   1-Acyl-sn-glycero-3-phosphoethanolamine (n-C16:1) + H2O => sn-Glycero-3-phosphoethanolamine + H+ + Hexadecenoate (n-C16:1)  (cytosol)
   Genes: g.2530.peg.1216

137. Lysophospholipase L1 (2-acylglycerophosphoethanolamine, n-C18:0) (LPLIPAL1E180)
   1-Acyl-sn-glycero-3-phosphoethanolamine (n-C18:0) + H2O => sn-Glycero-3-phosphoethanolamine + H+ + octadecanoate (n-C18:0)  (cytosol)
   Genes: g.2530.peg.1216

138. Lysophospholipase L1 (2-acylglycerophosphoethanolamine, n-C18:1) (LPLIPAL1E181)
   1-Acyl-sn-glycero-3-phosphoethanolamine (n-C18:1) + H2O => sn-Glycero-3-phosphoethanolamine + H+ + octadecenoate (n-C18:1)  (cytosol)
   Genes: g.2530.peg.1216

139. Lysophospholipase L1 (2-acylglycerophosphoglycerol, n-C12:0) (LPLIPAL1G120)
   1-Acyl-sn-glycero-3-phosphoglycerol (n-C12:0) + H2O => laurate + Glycerophosphoglycerol + H+  (cytosol)
   Genes: g.2530.peg.1216

140. Glycerophosphodiester phosphodiesterase (Glycerophosphoglycerol) (GPDDA4), EC 3.1.4.46
   Glycerophosphoglycerol + H2O => Glycerol 3-phosphate + Glycerol + H+  (cytosol)
   Genes: g.2530.peg.679

141. Lysophospholipase L1 (2-acylglycerophosphoglycerol, n-C14:0) (LPLIPAL1G140)
   1-Acyl-sn-glycero-3-phosphoglycerol (n-C14:0) + H2O => Glycerophosphoglycerol + H+ + tetradecanoate (n-C14:0)  (cytosol)
   Genes: g.2530.peg.1216

142. Lysophospholipase L1 (2-acylglycerophosphoglycerol, n-C14:1) (LPLIPAL1G141)
   1-Acyl-sn-glycero-3-phosphoglycerol (n-C14:1) + H2O => Glycerophosphoglycerol + H+ + tetradecenoate (n-C14:1)  (cytosol)
   Genes: g.2530.peg.1216

143. Lysophospholipase L1 (2-acylglycerophosphoglycerol, n-C16:0) (LPLIPAL1G160)
   1-Acyl-sn-glycero-3-phosphoglycerol (n-C16:0) + H2O => Glycerophosphoglycerol + H+ + Hexadecanoate (n-C16:0)  (cytosol)
   Genes: g.2530.peg.1216

144. Lysophospholipase L1 (2-acylglycerophosphoglycerol, n-C16:1) (LPLIPAL1G161)
   1-Acyl-sn-glycero-3-phosphoglycerol (n-C16:1) + H2O => Glycerophosphoglycerol + H+ + Hexadecenoate (n-C16:1)  (cytosol)
   Genes: g.2530.peg.1216

145. Lysophospholipase L1 (2-acylglycerophosphoglycerol, n-C18:0) (LPLIPAL1G180)
   1-Acyl-sn-glycero-3-phosphoglycerol (n-C18:0) + H2O => Glycerophosphoglycerol + H+ + octadecanoate (n-C18:0)  (cytosol)
   Genes: g.2530.peg.1216

146. Lysophospholipase L1 (2-acylglycerophosphoglycerol, n-C18:1) (LPLIPAL1G181)
   1-Acyl-sn-glycero-3-phosphoglycerol (n-C18:1) + H2O => Glycerophosphoglycerol + H+ + octadecenoate (n-C18:1)  (cytosol)
   Genes: g.2530.peg.1216

147. Lysophospholipase L2 (2-acylglycerophosphotidate, n-C12:0) (LPLIPAL2A120), EC 3.1.1.5
   2-dodecanoyl-sn-glycerol 3-phosphate + H2O => laurate + Glycerol 3-phosphate + 2 H+  (cytosol)
   Genes: g.2530.peg.1216

148. Lysophospholipase L2 (2-acylglycerophosphotidate, n-C14:0) (LPLIPAL2A140), EC 3.1.1.5
   2-tetradecanoyl-sn-glycerol 3-phosphate + H2O => Glycerol 3-phosphate + 2 H+ + tetradecanoate (n-C14:0)  (cytosol)
   Genes: g.2530.peg.1216

149. Lysophospholipase L2 (2-acylglycerophosphotidate, n-C14:1) (LPLIPAL2A141), EC 3.1.1.5
   2-tetradec-7-enoyl-sn-glycerol 3-phosphate + H2O => Glycerol 3-phosphate + 2 H+ + tetradecenoate (n-C14:1)  (cytosol)
   Genes: g.2530.peg.1216

150. Lysophospholipase L2 (2-acylglycerophosphotidate, n-C16:0) (LPLIPAL2A160), EC 3.1.1.5
   2-hexadecanoyl-sn-glycerol 3-phosphate + H2O => Glycerol 3-phosphate + 2 H+ + Hexadecanoate (n-C16:0)  (cytosol)
   Genes: g.2530.peg.1216

151. Lysophospholipase L2 (2-acylglycerophosphotidate, n-C16:1) (LPLIPAL2A161)
   2-hexadec-9-enoyl-sn-glycerol 3-phosphate + H2O => Glycerol 3-phosphate + 2 H+ + Hexadecenoate (n-C16:1)  (cytosol)
   Genes: g.2530.peg.1216

152. Lysophospholipase L2 (2-acylglycerophosphotidate, n-C18:0) (LPLIPAL2A180), EC 3.1.1.5
   2-octadecanoyl-sn-glycerol 3-phosphate + H2O => Glycerol 3-phosphate + 2 H+ + octadecanoate (n-C18:0)  (cytosol)
   Genes: g.2530.peg.1216

153. Lysophospholipase L2 (2-acylglycerophosphotidate, n-C18:1) (LPLIPAL2A181)
   2-octadec-11-enoyl-sn-glycerol 3-phosphate + H2O => Glycerol 3-phosphate + 2 H+ + octadecenoate (n-C18:1)  (cytosol)
   Genes: g.2530.peg.1216

154. Lysophospholipase L2 (2-acylglycerophosphoethanolamine, n-C12:0) (LPLIPAL2E120)
   2-Acyl-sn-glycero-3-phosphoethanolamine (n-C12:0) + H2O => laurate + sn-Glycero-3-phosphoethanolamine + H+  (cytosol)
   Genes: g.2530.peg.1216

155. Lysophospholipase L2 (2-acylglycerophosphoethanolamine, n-C14:0) (LPLIPAL2E140)
   2-Acyl-sn-glycero-3-phosphoethanolamine (n-C14:0) + H2O => sn-Glycero-3-phosphoethanolamine + H+ + tetradecanoate (n-C14:0)  (cytosol)
   Genes: g.2530.peg.1216

156. Lysophospholipase L2 (2-acylglycerophosphoethanolamine, n-C14:1) (LPLIPAL2E141)
   2-Acyl-sn-glycero-3-phosphoethanolamine (n-C14:1) + H2O => sn-Glycero-3-phosphoethanolamine + H+ + tetradecenoate (n-C14:1)  (cytosol)
   Genes: g.2530.peg.1216

157. Lysophospholipase L2 (2-acylglycerophosphoethanolamine, n-C16:0) (LPLIPAL2E160), EC 3.1.1.5
   2-Acyl-sn-glycero-3-phosphoethanolamine (n-C16:0) + H2O => sn-Glycero-3-phosphoethanolamine + H+ + Hexadecanoate (n-C16:0)  (cytosol)
   Genes: g.2530.peg.1216

158. Lysophospholipase L2 (2-acylglycerophosphoethanolamine, n-C16:1) (LPLIPAL2E161)
   2-Acyl-sn-glycero-3-phosphoethanolamine (n-C16:1) + H2O => sn-Glycero-3-phosphoethanolamine + H+ + Hexadecenoate (n-C16:1)  (cytosol)
   Genes: g.2530.peg.1216

159. Lysophospholipase L2 (2-acylglycerophosphoethanolamine, n-C18:0) (LPLIPAL2E180), EC 3.1.1.5
   2-Acyl-sn-glycero-3-phosphoethanolamine (n-C18:0) + H2O => sn-Glycero-3-phosphoethanolamine + H+ + octadecanoate (n-C18:0)  (cytosol)
   Genes: g.2530.peg.1216

160. Lysophospholipase L2 (2-acylglycerophosphoethanolamine, n-C18:1) (LPLIPAL2E181)
   2-Acyl-sn-glycero-3-phosphoethanolamine (n-C18:1) + H2O => sn-Glycero-3-phosphoethanolamine + H+ + octadecenoate (n-C18:1)  (cytosol)
   Genes: g.2530.peg.1216

161. Lysophospholipase L2 (2-acylglycerophosphoglycerol, n-C12:0) (LPLIPAL2G120)
   2-Acyl-sn-glycero-3-phosphoglycerol (n-C12:0) + H2O => laurate + Glycerophosphoglycerol + H+  (cytosol)
   Genes: g.2530.peg.1216

162. Lysophospholipase L2 (2-acylglycerophosphoglycerol, n-C14:0) (LPLIPAL2G140)
   2-Acyl-sn-glycero-3-phosphoglycerol (n-C14:0) + H2O => Glycerophosphoglycerol + H+ + tetradecanoate (n-C14:0)  (cytosol)
   Genes: g.2530.peg.1216

163. Lysophospholipase L2 (2-acylglycerophosphoglycerol, n-C14:1) (LPLIPAL2G141)
   2-Acyl-sn-glycero-3-phosphoglycerol (n-C14:1) + H2O => Glycerophosphoglycerol + H+ + tetradecenoate (n-C14:1)  (cytosol)
   Genes: g.2530.peg.1216

164. Lysophospholipase L2 (2-acylglycerophosphoglycerol, n-C16:0) (LPLIPAL2G160)
   2-Acyl-sn-glycero-3-phosphoglycerol (n-C16:0) + H2O => Glycerophosphoglycerol + H+ + Hexadecanoate (n-C16:0)  (cytosol)
   Genes: g.2530.peg.1216

165. Lysophospholipase L2 (2-acylglycerophosphoglycerol, n-C16:1) (LPLIPAL2G161)
   2-Acyl-sn-glycero-3-phosphoglycerol (n-C16:1) + H2O => Glycerophosphoglycerol + H+ + Hexadecenoate (n-C16:1)  (cytosol)
   Genes: g.2530.peg.1216

166. Lysophospholipase L2 (2-acylglycerophosphoglycerol, n-C18:0) (LPLIPAL2G180)
   2-Acyl-sn-glycero-3-phosphoglycerol (n-C18:0) + H2O => Glycerophosphoglycerol + H+ + octadecanoate (n-C18:0)  (cytosol)
   Genes: g.2530.peg.1216

167. Lysophospholipase L2 (2-acylglycerophosphoglycerol, n-C18:1) (LPLIPAL2G181)
   2-Acyl-sn-glycero-3-phosphoglycerol (n-C18:1) + H2O => Glycerophosphoglycerol + H+ + octadecenoate (n-C18:1)  (cytosol)
   Genes: g.2530.peg.1216